# RNA polymerase - Vibrio sp. STUT-A11
KEGG pathway vib03020
Organism: Vibrio sp. STUT-A11 (Prokaryotes > Bacteria > other Gammaproteobacteria > Vibrio)
Derived from the reference map by orthology, which does not show that the pathway is active here.
Only part of this genome's gene assignments is listed here.
Class: Genetic Information Processing > Transcription

Genes:
* rpoA (VspSTUT11_26760): DNA-directed RNA polymerase subunit alpha [K03040; EC 2.7.7.6]
* rpoB (VspSTUT11_01190): DNA-directed RNA polymerase subunit beta [K03043; EC 2.7.7.6]
* rpoC (VspSTUT11_01200): DNA-directed RNA polymerase subunit beta' [K03046; EC 2.7.7.6]
* rpoZ (VspSTUT11_28090): DNA-directed RNA polymerase subunit omega [K03060; EC 2.7.7.6]
